L-glutamine biosynthesis III in an organism or community that the file does not name
Subsystem of filtered-Reactions.tbl (DriesClose/Validation-PaRMMoSaHN), a genome-scale metabolic model of an organism or community that the file does not name. It holds 16 reactions and 5 genes.

- Phosphate + Pyruvate + ATP => PPi + 2 H+ + AMP + Phosphoenolpyruvate in the cytosol. ATP:pyruvate,phosphate phosphotransferase (EC 2.7.9.1), encoded by EGBHEG_17365. KEGG R00206; MetaNetX MNXR103107.
- Citrate <=> Isocitrate in the cytosol. citrate hydroxymutase (EC 4.2.1.3, 4.2.1.4), encoded by EGBHEG_22805 or EGBHEG_23950. KEGG R01324; MetaNetX MNXR95384.
- NADP + Isocitrate => CO2 + 2-Oxoglutarate + NADPH in the cytosol. Isocitrate:NADP+ oxidoreductase (decarboxylating) (EC 1.1.1.42), encoded by EGBHEG_10395. KEGG R00267; MetaNetX MNXR100781.
- 2 H+ + 2-Oxoglutarate + L-Glutamine + 2 Reducedferredoxin => 2 L-Glutamate + 2 Oxidizedferredoxin in the cytosol. L-Glutamate:ferredoxin oxidoreductase (transaminating) (EC 1.4.7.1), encoded by EGBHEG_10370.
- NADP + Isocitrate <=> H+ + NADPH + Oxalosuccinate in the cytosol. Isocitrate:NADP+ oxidoreductase (decarboxylating) (EC 1.1.1.42), encoded by EGBHEG_10395. KEGG R01899; MetaNetX MNXR105340.
- H+ + Oxalosuccinate => CO2 + 2-Oxoglutarate in the cytosol. oxalosuccinate carboxy-lyase (2-oxoglutarate-forming) (EC 1.1.1.42), encoded by EGBHEG_10395. KEGG R00268; MetaNetX MNXR105305.
- NADP + D-threo-Isocitric acid <=> H+ + NADPH + Oxalosuccinate in the cytosol. Isocitrate:NADP+ oxidoreductase (EC 1.1.1.42), encoded by EGBHEG_10395.
- NADP + D-erythro-Isocitric acid <=> H+ + NADPH + Oxalosuccinate in the cytosol. Isocitrate:NADP+ oxidoreductase (EC 1.1.1.42), encoded by EGBHEG_10395.
- Isocitrate <=> H2O + cis-Aconitate in the cytosol. isocitrate hydro-lyase (cis-aconitate-forming) (EC 4.2.1.3, 4.2.1.4), encoded by EGBHEG_22805 or EGBHEG_23950. KEGG R01900; MetaNetX MNXR95387.
- Citrate <=> H2O + cis-Aconitate in the cytosol. citrate hydro-lyase (cis-aconitate-forming) (EC 4.2.1.3, 4.2.1.4), encoded by EGBHEG_22805 or EGBHEG_23950. KEGG R01325; MetaNetX MNXR95386.
- D-threo-Isocitric acid <=> H2O + cis-Aconitate in the cytosol. isocitrate hydro-lyase (cis-aconitate-forming) (EC 4.2.1.3, 4.2.1.4), encoded by EGBHEG_22805 or EGBHEG_23950.
- D-erythro-Isocitric acid <=> H2O + cis-Aconitate in the cytosol. isocitrate hydro-lyase (cis-aconitate-forming) (EC 4.2.1.3, 4.2.1.4), encoded by EGBHEG_22805 or EGBHEG_23950.
- Citrate <=> D-threo-Isocitric acid in the cytosol. citrate hydroxymutase (EC 4.2.1.3, 4.2.1.4), encoded by EGBHEG_22805 or EGBHEG_23950.
- NADP + D-threo-Isocitric acid => CO2 + 2-Oxoglutarate + NADPH in the cytosol. Isocitrate:NADP+ oxidoreductase (decarboxylating) (EC 1.1.1.42), encoded by EGBHEG_10395.
- Citrate <=> D-erythro-Isocitric acid in the cytosol. citrate hydroxymutase (EC 4.2.1.3, 4.2.1.4), encoded by EGBHEG_22805 or EGBHEG_23950.
- NADP + D-erythro-Isocitric acid => CO2 + 2-Oxoglutarate + NADPH in the cytosol. Isocitrate:NADP+ oxidoreductase (decarboxylating) (EC 1.1.1.42), encoded by EGBHEG_10395.